Xenobiotic tolerance in an organism or community that the file does not name
Subsystem of SRR9274688.asm1 (Gibbons-Lab/2021_microbiome_course_data), a genome-scale metabolic model of an organism or community that the file does not name. It holds 11 reactions and 3 genes.
The model file names no subsystems; reactions are grouped by the subsystem or pathway that their identifiers have in BiGG, VMH, KEGG or MetaCyc, so a group may be only a fragment of its pathway.

1. TNT nitroreductase 4 Hydroxylamino 2 6 dinitrotoluene (TNTR1)
   H+ + 2 NADPH + 2 4 6 Trinitrotoluene -> 4 Hydroxylamino 2 6 dinitrotoluene + H2O + 2 NADP+  (cytosol)
   Genes: k141_178_23

2. 2 4 6 dinitrotoluene meisenheimer dihydrideTNT derived hydroxylamines condensation (TNTHAC1)
   4 Hydroxylamino 2 6 dinitrotoluene + 2 4 6 trinitrotoluene Meisenheimer dihydride complex -> N N bis 3 5 dinitrotolyl amine + H2O + Nitrite  (cytosol)
   Genes: none (spontaneous)

3. N N bis 3 5 dinitrotolyl  amine extrusion pump (DNTAep)
   N N bis 3 5 dinitrotolyl amine [cytosol] + H+ [periplasm] -> N N bis 3 5 dinitrotolyl amine [extracellular space] + H+ [cytosol]
   Genes: k141_113_2 and k141_46_2

4. TNT nitroreductase 4 Hydroxylamino 2 6 dinitrotoluene (TNTR1x)
   H+ + 2 NADH + 2 4 6 Trinitrotoluene -> 4 Hydroxylamino 2 6 dinitrotoluene + H2O + 2 NAD+  (cytosol)
   Genes: k141_178_23

5. TNT nitroreductase 2 Hydroxylamino 4 6 dinitrotoluene (TNTR2)
   H+ + 2 NADPH + 2 4 6 Trinitrotoluene -> 2 Hydroxylamino 4 6 dinitrotoluene + H2O + 2 NADP+  (cytosol)
   Genes: k141_178_23

6. 2 4 6 dinitrotoluene meisenheimer dihydrideTNT derived hydroxylamines condensation (TNTHAC2)
   2 Hydroxylamino 4 6 dinitrotoluene + 2 4 6 trinitrotoluene Meisenheimer dihydride complex -> N 2 methyl 3 5 dinitrophenyl 4 methyl 3 5 dinitroaniline + H2O + Nitrite  (cytosol)
   Genes: none (spontaneous)

7. N  2 methyl 3 5 dinitrophenyl  4 methyl 3 5 dinitroaniline extrusion pump (MDNTHAep)
   N 2 methyl 3 5 dinitrophenyl 4 methyl 3 5 dinitroaniline [cytosol] + H+ [periplasm] -> N 2 methyl 3 5 dinitrophenyl 4 methyl 3 5 dinitroaniline [extracellular space] + H+ [cytosol]
   Genes: k141_113_2 and k141_46_2

8. TNT nitroreductase 2 Hydroxylamino 4 6 dinitrotoluene (TNTR2x)
   H+ + 2 NADH + 2 4 6 Trinitrotoluene -> 2 Hydroxylamino 4 6 dinitrotoluene + H2O + 2 NAD+  (cytosol)
   Genes: k141_178_23

9. TNT nitroreductase Meisenheimer monohydride complex forming (TNTR3)
   H+ + NADPH + 2 2 4 6 Trinitrotoluene -> NADP+ + 2 2 4 6 Trinitrotoluene Meisenheimer monohydride complex  (cytosol)

10. TNT nitroreductase Meisenheimer dihydride complex forming (TNTR4)
   H+ + NADPH + 2 2 4 6 Trinitrotoluene Meisenheimer monohydride complex -> NADP+ + 2 2 4 6 trinitrotoluene Meisenheimer dihydride complex  (cytosol)

11. 2 4 6 trinitrotoluene extrusion pump (TNTep)
   H+ [periplasm] + 2 4 6 Trinitrotoluene [cytosol] -> H+ [cytosol] + 2 4 6 Trinitrotoluene [extracellular space]
   Genes: k141_113_2 and k141_46_2